Reactions with no subsystem in Levilactobacillus koreensis JCM 16448 (part 2 of 2)
Subsystem of Lactobacillus koreensis JCM 16448 (Tjmoutinho/Lactobacillus), a genome-scale metabolic model of Levilactobacillus koreensis JCM 16448. It holds 274 reactions and 209 genes.

133. isohexadecanoyl-Diacylglycerol kinase (rxn10258_c), EC 2.7.1.107
   ATP + 1,2-Diisohexadecanoyl-sn-glycerol <-> ADP + 1,2-diisohexadecanoyl-sn-glycerol 3-phosphate  (cytosol)
   Genes: 1423819_._3_._peg_._2435

134. isohexadecanoyl-phosphatidate cytidylyltransferase (rxn10225_c), EC 2.7.7.41
   CTP + 1,2-diisohexadecanoyl-sn-glycerol 3-phosphate <-> PPi + H+ + CDP-1,2-diisohexadecanoylglycerol  (cytosol)
   Genes: 1423819_._3_._peg_._2370

135. Maltodextrin glucosidase (dextrin) (rxn09989_c)
   5 H2O + Dextrin -> 6 D-Glucose  (cytosol)
   Genes: 1423819_._3_._peg_._2675 or 1423819_._3_._peg_._905

136. UDPglucosamine 4-epimerase (rxn02737_c), EC 5.1.3.16
   UDP-glucosamine <-> UDP-galactosamine  (cytosol)
   Genes: 1423819_._3_._peg_._1347

137. Arbutin 6-phosphate glucohydrolase (rxn08025_c), EC 3.2.1.86
   H2O + Arbutin-6P <-> D-glucose-6-phosphate + Quinol  (cytosol)
   Genes: 1423819_._3_._peg_._1718

138. trehalose 6-phosphate:phosphate b-D-glucosyltransferase (rxn04020_c), EC 2.4.1.216
   Phosphate + Trehalose 6-phosphate <-> D-glucose-6-phosphate + beta-D-Glucose 1-phosphate  (cytosol)
   Genes: 1423819_._3_._peg_._184

139. 6-phospho-beta-glucosidase (rxn09992_c)
   H2O + Salicin-6P -> D-glucose-6-phosphate + Saligenin  (cytosol)
   Genes: 1423819_._3_._peg_._1718

140. citrate oxaloacetate-lyase (forming acetate from the pro-S carboxymethyl group of citrate) (rxn00265_c), EC 4.1.3.6
   Citrate <-> Acetate + Oxaloacetate  (cytosol)
   Genes: 1423819_._3_._peg_._725 or 1423819_._3_._peg_._724 or 1423819_._3_._peg_._726

141. ATP:erythritol 4-phosphotransferase (rxn01754_c), EC 2.7.1.27
   ATP + Phycite <-> ADP + D-Erythritol 4-phosphate  (cytosol)
   Genes: 1423819_._3_._peg_._1090 or 1423819_._3_._peg_._899

142. rxn04132 (rxn04132_c)
   H2O + 5-Hydroxyisourate -> CO2 + H+ + (R)-Allantoin  (cytosol)

143. L-Lactate dehydrogenase (menaquinone) (rxn08793_c), EC 1.1.2.3
   L-Lactate + Menaquinone 8 -> Pyruvate + Menaquinol 8  (cytosol)
   Genes: 1423819_._3_._peg_._1828 or 1423819_._3_._peg_._1859 or 1423819_._3_._peg_._561

144. ATP:viomycin O-phosphotransferase (rxn02576_c), EC 2.7.1.103
   ATP + Viomycin <-> ADP + H+ + O-Phosphoviomycin  (cytosol)
   Genes: 1423819_._3_._peg_._2435

145. anteisopentadecanoyl-Diacylglycerol kinase (rxn10257_c), EC 2.7.1.107
   ATP + 1,2-Dianteisopentadecanoyl-sn-glycerol <-> ADP + 1,2-dianteisopentadecanoyl-sn-glycerol 3-phosphate  (cytosol)
   Genes: 1423819_._3_._peg_._2435

146. anteisopentadecanoyl-phosphatidate cytidylyltransferase (rxn10224_c), EC 2.7.7.41
   CTP + 1,2-dianteisopentadecanoyl-sn-glycerol 3-phosphate <-> PPi + H+ + CDP-1,2-dianteisopentadecanoylglycerol  (cytosol)
   Genes: 1423819_._3_._peg_._2370

147. Se-Adenosylselenohomocysteine hydrolase (rxn03378_c), EC 3.3.1.1
   H2O + Se-Adenosylselenohomocysteine <-> Adenosine + Selenohomocysteine  (cytosol)
   Genes: 1423819_._3_._peg_._1176

148. anteisopentadecanoyl-lipoteichoic acid synthesis (n=24), linked, unsubstituted (rxn10296_c), EC 2.7.8.12
   24 CDPglycerol + Diglucosyl-1,2 dianteisopentadecanoylglycerol <-> 24 CMP + 24 H+ + Anteisopentadecanoyllipoteichoic acid (n=24), linked, unsubstituted  (cytosol)
   Genes: 1423819_._3_._peg_._2425

149. anteisopentadecanoyl-lipoteichoic acid synthesis (n=24), linked, glucose substituted (rxn10305_c), EC 2.4.1.52
   24 UDP-glucose + Anteisopentadecanoyllipoteichoic acid (n=24), linked, unsubstituted <-> 24 UDP + Anteisopentadecanoyllipoteichoic acid (n=24), linked, glucose substituted  (cytosol)
   Genes: 1423819_._3_._peg_._1006 or 1423819_._3_._peg_._1007

150. anteisopentadecanoyl-lipoteichoic acid synthesis (n=24), unlinked, D-alanine substituted (rxn10323_c)
   24 ATP + 24 D-Alanine + Anteisopentadecanoyllipoteichoic acid (n=24), linked, unsubstituted -> 24 PPi + 24 AMP + 47 H+ + Anteisopentadecanoyllipoteichoic acid (n=24), linked, D-alanine substituted  (cytosol)
   Genes: 1423819_._3_._peg_._2392

151. ATP:protein-L-histidine N(pi)-phosphotransferase (rxn06197_c), EC 2.7.13.1
   ATP + Protein histidine <-> ADP + H+ + Protein N-pros-phosphohistidine  (cytosol)
   Genes: 1423819_._3_._peg_._2534 or 1423819_._3_._peg_._495

152. rxn06750 (rxn06750_c), EC 2.4.99.8
   CMP-N-acetylneuraminate + GM2 <-> CMP + H+ + GD2  (cytosol)
   Genes: 1423819_._3_._peg_._91

153. PPTT (rxn03892_c), EC 2.5.1.-, 2.5.1.33
   Isopentenyldiphosphate + pendp -> PPi + H+ + all-trans-Hexaprenyl diphosphate  (cytosol)
   Genes: 1423819_._3_._peg_._2772

154. trans-hexaprenyltranstransferase (rxn03891_c), EC 2.5.1.-, 2.5.1.30
   Isopentenyldiphosphate + all-trans-Hexaprenyl diphosphate -> PPi + H+ + all-trans-Heptaprenyl diphosphate  (cytosol)
   Genes: 1423819_._3_._peg_._2772

155. rxn12008 (rxn12008_c), EC 2.5.1.-
   Isopentenyldiphosphate + all-trans-Heptaprenyl diphosphate -> PPi + H+ + Farnesylfarnesylgeraniol  (cytosol)

156. [Protein]-L-serine epimerase (rxn06870_c), EC 5.1.1.16
   Protein serine <-> [Protein]-D-serine  (cytosol)
   Genes: 1423819_._3_._peg_._473

157. ADP:D-ribose-5-phosphate adenylyltransferase (rxn00773_c), EC 2.7.7.35
   ADP + ribose-5-phosphate <-> Phosphate + ADPribose  (cytosol)
   Genes: 1423819_._3_._peg_._2700

158. isopentadecanoyl-lipoteichoic acid synthesis (n=24), linked, unsubstituted (rxn10295_c), EC 2.7.8.12
   24 CDPglycerol + Diglucosyl-1,2 diisopentadecanoylglycerol <-> 24 CMP + 24 H+ + Isopentadecanoyllipoteichoic acid (n=24), linked, unsubstituted  (cytosol)
   Genes: 1423819_._3_._peg_._2425

159. isopentadecanoyl-lipoteichoic acid synthesis (n=24), linked, glucose substituted (rxn10304_c), EC 2.4.1.52
   24 UDP-glucose + Isopentadecanoyllipoteichoic acid (n=24), linked, unsubstituted <-> 24 UDP + Isopentadecanoyllipoteichoic acid (n=24), linked, glucose substituted  (cytosol)
   Genes: 1423819_._3_._peg_._1006 or 1423819_._3_._peg_._1007

160. isopentadecanoyl-lipoteichoic acid synthesis (n=24), unlinked, D-alanine substituted (rxn10322_c)
   24 ATP + 24 D-Alanine + Isopentadecanoyllipoteichoic acid (n=24), linked, unsubstituted -> 24 PPi + 24 AMP + 48 H+ + Isopentadecanoyllipoteichoic acid (n=24), linked, D-alanine substituted  (cytosol)
   Genes: 1423819_._3_._peg_._2392

161. CMP-N-acetylneuraminate:alpha-N-acetylneuraminyl-2,3-beta-D-galactoside alpha-2,8-N-acetylneuraminyltransferase (rxn06728_c), EC 2.4.99.8
   CMP-N-acetylneuraminate + alpha-N-Acetylneuraminyl-2,3-beta-D-galactosyl-R <-> CMP + H+ + alpha-N-Acetylneuraminyl-2,8-alpha-N-acetylneuraminyl-2,3-beta-D- galactosyl-R  (cytosol)
   Genes: 1423819_._3_._peg_._91

162. Lysolecithin 2,3-acylmutase (rxn02391_c), EC 5.4.1.1
   3-Lysolecithin <-> 2-Lysolecithin  (cytosol)
   Genes: 1423819_._3_._peg_._1587

163. CoA,glutathione:NADP+ oxidoreductase (disulfide-forming) (rxn03980_c), EC 1.8.1.10
   NADP + CoA + GSH <-> NADPH + CoA-glutathione  (cytosol)
   Genes: 1423819_._3_._peg_._874

164. 3-Hydroxy-2-methylpropanoate:NAD+ oxidoreductase (rxn01480_c), EC 1.1.1.31
   NAD + 3-Hydroxyisobutyrate <-> NADH + H+ + 3-Oxo-2-methylpropanoate  (cytosol)
   Genes: 1423819_._3_._peg_._2102 or 1423819_._3_._peg_._2830

165. Dihydrolipoamide:NAD+ oxidoreductase (rxn01241_c), EC 1.8.1.4
   NAD + Dihydrolipoamide <-> NADH + H+ + Lipoamide  (cytosol)
   Genes: 1423819_._3_._peg_._1858

166. diacylglycerol kinase (n-C12:0) (rxn08294_c), EC 2.7.1.107
   ATP + 1,2-Diacyl-sn-glycerol didodecanoyl <-> ADP + 1,2-didodecanoyl-sn-glycerol 3-phosphate  (cytosol)
   Genes: 1423819_._3_._peg_._2435

167. CDP-diacylglycerol synthetase (n-C12:0) (rxn08306_c), EC 2.7.7.41
   CTP + 1,2-didodecanoyl-sn-glycerol 3-phosphate <-> PPi + H+ + CDP-1,2-didodecanoylglycerol  (cytosol)
   Genes: 1423819_._3_._peg_._2370

168. 6-phospho-beta-D-glucosyl-(1->4)-D-glucose 6-phosphoglucohydrolase (rxn00608_c), EC 3.2.1.86
   H2O + cellobiose 6-phoshate -> D-Glucose + D-glucose-6-phosphate  (cytosol)
   Genes: 1423819_._3_._peg_._1718 or 1423819_._3_._peg_._1718

169. myristoyl-lipoteichoic acid synthesis (n=24), linked, unsubstituted (rxn10290_c), EC 2.7.8.12
   24 CDPglycerol + Diglucosyl-1,2 dimyristoylglycerol <-> 24 CMP + 24 H+ + Myristoyllipoteichoic acid (n=24), linked, unsubstituted  (cytosol)
   Genes: 1423819_._3_._peg_._2425

170. myristoyl-lipoteichoic acid synthesis (n=24), unlinked, D-alanine substituted (rxn10317_c)
   24 ATP + 24 D-Alanine + Myristoyllipoteichoic acid (n=24), linked, unsubstituted -> 24 PPi + 24 AMP + 50 H+ + Myristoyllipoteichoic acid (n=24), linked, D-alanine substituted  (cytosol)
   Genes: 1423819_._3_._peg_._2392

171. myristoyl-lipoteichoic acid synthesis (n=24), linked, glucose substituted (rxn10299_c), EC 2.4.1.52
   24 UDP-glucose + Myristoyllipoteichoic acid (n=24), linked, unsubstituted <-> 24 UDP + Myristoyllipoteichoic acid (n=24), linked, glucose substituted  (cytosol)
   Genes: 1423819_._3_._peg_._1006 or 1423819_._3_._peg_._1007

172. Undecaprenyl-diphospho-N-acetylmuramoyl-(N-acetylglucosamine)- (rxn03409_c), EC 6.3.1.2
   ATP + NH3 + Undecaprenyl-diphospho-N-acetylmuramoyl--N-acetylglucosamine-L-ala-D-glu-meso-2-6-diaminopimeloyl-D-ala-D-ala -> ADP + Phosphate + H+ + Undecaprenyl-diphospho-N-acetylmuramoyl-(N-acetylglucosamine)-L-alanyl-D-glutaminyl-meso-2,6-diaminopimeloyl-D-alanyl-D-alanine  (cytosol)
   Genes: 1423819_._3_._peg_._75

173. CDP-glycerol:poly(glycerophosphate) glycerophosphotransferase (rxn10192_c), EC 2.7.8.12
   45 CDPglycerol + N-Acetyl-beta-D-mannosaminyl-1,4-N-acetyl-D- glucosaminyldiphosphoundecaprenol <-> 45 CMP + 45 H+ + Prenol-45n teichoic acid  (cytosol)
   Genes: 1423819_._3_._peg_._2423 and 1423819_._3_._peg_._2425

174. Poly(glycerol-phosphate) alpha-glucosyltransferase (rxn10193_c), EC 2.4.1.52
   45 UDP-glucose + Prenol-45n teichoic acid <-> 45 UDP + Prenol-45n teichoic acid-glucose substituted  (cytosol)
   Genes: 1423819_._3_._peg_._1006 or 1423819_._3_._peg_._1007

175. D-alanine-poly(phosphoribitol) ligase (rxn10191_c), EC 6.1.1.13
   45 ATP + 45 D-Alanine + Prenol-45n teichoic acid -> 45 PPi + 45 AMP + 90 H+ + Prenol-45n teichoic acid-alanine substituted  (cytosol)
   Genes: 1423819_._3_._peg_._2389 and 1423819_._3_._peg_._2390 and 1423819_._3_._peg_._2392

176. adenylate kinase (Inorganic triphosphate) (rxn10052_c)
   AMP + Triphosphate <-> ADP + PPi  (cytosol)
   Genes: 1423819_._3_._peg_._2003

177. rxn04133 (rxn04133_c)
   H2O + 5-Hydroxyisourate -> CO2 + H+ + Allantoin  (cytosol)

178. palmitoyl-lipoteichoic acid synthesis (n=24), linked, unsubstituted (rxn10289_c), EC 2.7.8.12
   24 CDPglycerol + Diglucosyl-1,2 dipalmitoylglycerol <-> 24 CMP + 24 H+ + Palmitoyllipoteichoic acid (n=24), linked, unsubstituted  (cytosol)
   Genes: 1423819_._3_._peg_._2425

179. palmitoyl-lipoteichoic acid synthesis (n=24), linked, glucose substituted (rxn10298_c), EC 2.4.1.52
   24 UDP-glucose + Palmitoyllipoteichoic acid (n=24), linked, unsubstituted <-> 24 UDP + Palmitoyllipoteichoic acid (n=24), linked, glucose substituted  (cytosol)
   Genes: 1423819_._3_._peg_._1006 or 1423819_._3_._peg_._1007

180. palmitoyl-lipoteichoic acid synthesis (n=24), unlinked, D-alanine substituted (rxn10316_c)
   24 ATP + 24 D-Alanine + Palmitoyllipoteichoic acid (n=24), linked, unsubstituted -> 24 PPi + 24 AMP + 48 H+ + Palmitoyllipoteichoic acid (n=24), linked, D-alanine substituted  (cytosol)
   Genes: 1423819_._3_._peg_._2392

181. hydrogen peroxide reductase (thioredoxin) (rxn09296_c), EC 1.11.1.-
   H2O2 + trdrd -> 2 H2O + trdox  (cytosol)
   Genes: Thioredoxin or Thioredoxin or Thioredoxin

182. isotetradecanoyl-Diacylglycerol kinase (rxn10255_c), EC 2.7.1.107
   ATP + 1,2-Diisotetradecanoyl-sn-glycerol <-> ADP + 1,2-diisotetradecanoyl-sn-glycerol 3-phosphate  (cytosol)
   Genes: 1423819_._3_._peg_._2435

183. isotetradecanoyl-phosphatidate cytidylyltransferase (rxn10222_c), EC 2.7.7.41
   CTP + 1,2-diisotetradecanoyl-sn-glycerol 3-phosphate <-> PPi + H+ + CDP-1,2-diisotetradecanoylglycerol  (cytosol)
   Genes: 1423819_._3_._peg_._2370

184. diacylglycerol kinase (n-C14:0) (rxn08295_c), EC 2.7.1.107
   ATP + 1,2-Diacyl-sn-glycerol ditetradecanoyl <-> ADP + 1,2-ditetradecanoyl-sn-glycerol 3-phosphate  (cytosol)
   Genes: 1423819_._3_._peg_._2435

185. CDP-diacylglycerol synthetase (n-C14:0) (rxn08307_c), EC 2.7.7.41
   CTP + 1,2-ditetradecanoyl-sn-glycerol 3-phosphate <-> PPi + H+ + CDP-1,2-ditetradecanoylglycerol  (cytosol)
   Genes: 1423819_._3_._peg_._2370

186. 2-dehydropantoate formaldehyde-lyase (3-methyl-2-oxobutanoate-forming) (rxn00905_c), EC 2.1.2.11, 4.1.2.12
   2-Dehydropantoate <-> Formaldehyde + 3-Methyl-2-oxobutanoate  (cytosol)
   Genes: 1423819_._3_._peg_._2182

187. formaldehyde:NAD+ oxidoreductase (mycothiol-formylating) (rxn03618_c), EC 1.2.1.-, 1.2.1.66
   NAD + Formaldehyde + Mycothiol <-> NADH + H+ + S-Formylmycothiol  (cytosol)
   Genes: 1423819_._3_._peg_._1196

188. diacylglycerol kinase (n-C16:1) (rxn08298_c), EC 2.7.1.107
   ATP + 1,2-Diacyl-sn-glycerol dihexadec-9-enoyl <-> ADP + 1,2-dihexadec-9-enoyl-sn-glycerol 3-phosphate  (cytosol)
   Genes: 1423819_._3_._peg_._2435

189. CDP-diacylglycerol synthetase (n-C16:1) (rxn08310_c), EC 2.7.7.41
   CTP + 1,2-dihexadec-9-enoyl-sn-glycerol 3-phosphate <-> PPi + H+ + CDP-1,2-dihexadec-9-enoylglycerol  (cytosol)
   Genes: 1423819_._3_._peg_._2370

190. Lysophospholipase L1 (2-acylglycerophosphoglycerol, n-C18:0) (periplasm) (rxn08815_c), EC 3.1.1.5
   H+ + ocdca + Glycerophosphoglycerol -> H2O + 1-Acyl-sn-glycero-3-phosphoglycerol octadecanoyl  (cytosol)

191. Phospholipase A2 (phosphatidylglycerol, n-C18:0) (periplasm) (rxn09163_c), EC 3.1.1.4
   H+ + ocdca + 1-Acyl-sn-glycero-3-phosphoglycerol octadecanoyl -> H2O + Phosphatidylglycerol dioctadecanoyl  (cytosol)

192. stearoyl-cardiolipin synthase (rxn10336_c)
   2 Phosphatidylglycerol dioctadecanoyl -> Glycerol + Stearoylcardiolipin (B. subtilis)  (cytosol)

193. 2-octaprenyl-6-methoxyphenol hydroxylase (rxn12224_c)
   O2 + 2-Octaprenyl-6-methoxyphenol -> H2O + 2-Octaprenyl-6-methoxy-1,4-benzoquinone  (cytosol)

194. TECA4S (rxn10197_c)
   H2O + 30 UDP-glucose + 30 UDP-N-acetyl-D-galactosamine -> 30 UDP + 30 H+ + 30 UMP + tcam  (cytosol)

195. Lysophospholipase L2 (2-acylglycerophosphoethanolamine, n-C18:0) (rxn08843_c), EC 3.1.1.5
   H+ + Glycerophosphoethanolamine + ocdca -> H2O + 2-Acyl-sn-glycero-3-phosphoethanolamine (n-C18:0)  (cytosol)

196. Phospholipase A1 (phosphatidylethanolamine, n-C18:0) (periplasm) (rxn09135_c), EC 3.1.1.32
   H+ + ocdca + 2-Acyl-sn-glycero-3-phosphoethanolamine (n-C18:0) -> H2O + phosphatidylethanolamine dioctadecanoyl  (cytosol)

197. stearoyl-UDP-glucosyltransferase (monoglucosyl) (rxn10282_c)
   UDP-glucose + 1,2-Diacyl-sn-glycerol dioctadecanoyl -> UDP + Monoglucosyl-1,2 distearoylglycerol  (cytosol)

198. stearoyl-UDP-glucosyltransferase (diglucosyl) (rxn10273_c)
   UDP-glucose + Monoglucosyl-1,2 distearoylglycerol -> UDP + Diglucosyl-1,2 distearoylglycerol  (cytosol)

199. stearoyl-lipoteichoic acid synthesis (n=24), linked, unsubstituted (rxn10291_c), EC 2.7.8.12
   24 CDPglycerol + Diglucosyl-1,2 distearoylglycerol <-> 24 CMP + 24 H+ + Stearoyllipoteichoic acid (n=24), linked, unsubstituted  (cytosol)
   Genes: 1423819_._3_._peg_._2425

200. stearoyl-lipoteichoic acid synthesis (n=24), linked, glucose substituted (rxn10300_c), EC 2.4.1.52
   24 UDP-glucose + Stearoyllipoteichoic acid (n=24), linked, unsubstituted <-> 24 UDP + Stearoyllipoteichoic acid (n=24), linked, glucose substituted  (cytosol)
   Genes: 1423819_._3_._peg_._1006 or 1423819_._3_._peg_._1007

201. stearoyl-lipoteichoic acid synthesis (n=24), unlinked, D-alanine substituted (rxn10318_c)
   24 ATP + 24 D-Alanine + Stearoyllipoteichoic acid (n=24), linked, unsubstituted -> 24 PPi + 24 AMP + 48 H+ + Stearoyllipoteichoic acid (n=24), linked, D-alanine substituted  (cytosol)
   Genes: 1423819_._3_._peg_._2392

202. stearoyl-lipoteichoic acid synthesis (n=24), linked, N-acetylglucosamine substituted (rxn10309_c), EC 2.7.8.-
   24 UDP-N-acetylglucosamine + Stearoyllipoteichoic acid (n=24), linked, unsubstituted -> 24 UDP + Stearoyllipoteichoic acid (n=24), linked, N-acetyl-D-glucosamine  (cytosol)

203. isoheptadecanoyl-UDP-glucosyltransferase (monoglucosyl) (rxn10283_c)
   UDP-glucose + 1,2-Diisoheptadecanoyl-sn-glycerol -> UDP + Monoglucosyl-1,2 diisoheptadecanoylglycerol  (cytosol)

204. isoheptadecanoyl-UDP-glucosyltransferase (diglucosyl) (rxn10274_c)
   UDP-glucose + Monoglucosyl-1,2 diisoheptadecanoylglycerol -> UDP + Diglucosyl-1,2 diisoheptadecanoylglycerol  (cytosol)

205. isoheptadecanoyl-lipoteichoic acid synthesis (n=24), linked, unsubstituted (rxn10292_c), EC 2.7.8.12
   24 CDPglycerol + Diglucosyl-1,2 diisoheptadecanoylglycerol <-> 24 CMP + 24 H+ + Isoheptadecanoyllipoteichoic acid (n=24), linked, unsubstituted  (cytosol)
   Genes: 1423819_._3_._peg_._2425

206. isoheptadecanoyl-lipoteichoic acid synthesis (n=24), linked, glucose substituted (rxn10301_c), EC 2.4.1.52
   24 UDP-glucose + Isoheptadecanoyllipoteichoic acid (n=24), linked, unsubstituted <-> 24 UDP + Isoheptadecanoyllipoteichoic acid (n=24), linked, glucose substituted  (cytosol)
   Genes: 1423819_._3_._peg_._1006 or 1423819_._3_._peg_._1007

207. isoheptadecanoyl-lipoteichoic acid synthesis (n=24), unlinked, D-alanine substituted (rxn10319_c)
   24 ATP + 24 D-Alanine + Isoheptadecanoyllipoteichoic acid (n=24), linked, unsubstituted -> 24 PPi + 24 AMP + 48 H+ + Isoheptadecanoyllipoteichoic acid (n=24), linked, D-alanine substituted  (cytosol)
   Genes: 1423819_._3_._peg_._2392

208. isoheptadecanoyl-lipoteichoic acid synthesis (n=24), linked, N-acetylglucosamine substituted (rxn10310_c), EC 2.7.8.-
   24 UDP-N-acetylglucosamine + Isoheptadecanoyllipoteichoic acid (n=24), linked, unsubstituted -> 24 UDP + Isoheptadecanoyllipoteichoic acid (n=24), linked, N-acetyl-D-glucosamine  (cytosol)

209. (S)-2-methylbutanoyl-CoA:oxygen 2,3-oxidoreductase (rxn02268_c), EC 1.3.99.2
   2 H2O + 2 Tiglyl-CoA -> O2 + 2 2-Methylbutyryl-CoA  (cytosol)

210. 2-methylbutanoyl-CoA:[acyl-carrier-protein] transferase (rxn05358_c), EC 2.3.1.0
   2-Methylbutyryl-CoA + ACP -> CoA + H+ + 2-methylbutyryl-ACP  (cytosol)

211. 4-methyl-3-oxo-hexanoyl-ACP:malonyl-[acyl-carrier-protein] C-acyltransferase (decarboxylating) (rxn05359_c), EC 2.3.1.0
   Malonyl-acyl-carrierprotein- + 2-methylbutyryl-ACP -> CO2 + ACP + 4-methyl-3-oxo-hexanoyl-ACP  (cytosol)

212. Fatty acid biosynthesis (n-C18:0) (rxn10954_c)
   8 H2O + 16 NADP + 7 CO2 + 7 ACP + Octadecanoyl-ACP -> 16 NADPH + 15 H+ + Acetoacetyl-ACP + 7 Malonyl-acyl-carrierprotein-  (cytosol)

213. 11-methyl-dodecanoyl-ACP:malonyl-[acyl-carrier-protein] C-acyltransferase (decarboxylating) (rxn05400_c), EC 2.3.1.0
   Malonyl-acyl-carrierprotein- + 11-methyl-dodecanoyl-ACP -> CO2 + ACP + 13-methyl-3-oxo-tetra-decanoyl-ACP  (cytosol)

214. 3-methylbutanoyl-CoA:[acyl-carrier-protein] transferase (rxn05383_c), EC 2.3.1.0
   Isovaleryl-CoA + ACP -> CoA + H+ + isovaleryl-ACP  (cytosol)

215. 3-methylbutanoyl-ACP:malonyl-[acyl-carrier-protein] C-acyltransferase (decarboxylating) (rxn05384_c), EC 2.3.1.0
   Malonyl-acyl-carrierprotein- + isovaleryl-ACP -> CO2 + ACP + 5-methyl-3-oxo-hexanoyl-ACP  (cytosol)

216. 5-methyl-3-oxo-hexanoyl-ACP:NADP+ oxidoreductase (rxn05385_c), EC 1.1.1.0
   NADPH + H+ + 5-methyl-3-oxo-hexanoyl-ACP -> NADP + 5-methyl-3-hydroxy-hexanoyl-ACP  (cytosol)

217. 5-methyl-3-hydroxy-hexanoyl-ACP hydro-lyase (rxn05386_c), EC 4.2.1.0
   5-methyl-3-hydroxy-hexanoyl-ACP -> H2O + 5-methyl-trans-hex-2-enoyl-ACP  (cytosol)

218. 5-methyl-trans-hex-2-enoyl-ACP:NADP+ oxidoreductase (A-specific) (rxn05387_c), EC 1.3.1.0
   NADPH + H+ + 5-methyl-trans-hex-2-enoyl-ACP -> NADP + 5-methyl-hexanoyl-ACP  (cytosol)

219. 5-methyl-hexanoyl-ACP:malonyl-[acyl-carrier-protein] C-acyltransferase (decarboxylating) (rxn05388_c), EC 2.3.1.0
   Malonyl-acyl-carrierprotein- + 5-methyl-hexanoyl-ACP -> CO2 + ACP + 7-methyl-3-oxo-octanoyl-ACP  (cytosol)

220. 7-methyl-3-oxo-octanoyl-ACP:NADP+ oxidoreductase (rxn05389_c), EC 1.1.1.0
   NADPH + H+ + 7-methyl-3-oxo-octanoyl-ACP -> NADP + 7-methyl-3-hydroxy-octanoyl-ACP  (cytosol)

221. 7-methyl-3-hydroxy-octanoyl-ACP hydro-lyase (rxn05390_c), EC 4.2.1.0
   7-methyl-3-hydroxy-octanoyl-ACP -> H2O + 7-methyl-trans-oct-2-enoyl-ACP  (cytosol)

222. 7-methyl-trans-oct-2-enoyl-ACP:NADP+ oxidoreductase (A-specific) (rxn05391_c), EC 1.3.1.0
   NADPH + H+ + 7-methyl-trans-oct-2-enoyl-ACP -> NADP + 7-methyl-octanoyl-ACP  (cytosol)

223. 7-methyl-octanoyl-ACP:malonyl-[acyl-carrier-protein] C-acyltransferase (decarboxylating) (rxn05392_c), EC 2.3.1.0
   Malonyl-acyl-carrierprotein- + 7-methyl-octanoyl-ACP -> CO2 + ACP + 9-methyl-3-oxo-decanoyl-ACP  (cytosol)

224. 9-methyl-3-oxo-decanoyl-ACP:NADP+ oxidoreductase (rxn05393_c), EC 1.1.1.0
   NADPH + H+ + 9-methyl-3-oxo-decanoyl-ACP -> NADP + 9-methyl-3-hydroxy-decanoyl-ACP  (cytosol)

225. 9-methyl-3-hydroxy-decanoyl-ACP hydro-lyase (rxn05394_c), EC 4.2.1.0
   9-methyl-3-hydroxy-decanoyl-ACP -> H2O + 9-methyl-trans-dec-2-enoyl-ACP  (cytosol)

226. 9-methyl-trans-dec-2-enoyl-ACP:NADP+ oxidoreductase (A-specific) (rxn05395_c), EC 1.3.1.0
   NADPH + H+ + 9-methyl-trans-dec-2-enoyl-ACP -> NADP + 9-methyl-decanoyl-ACP  (cytosol)

227. 9-methyl-decanoyl-ACP:malonyl-[acyl-carrier-protein] C-acyltransferase (decarboxylating) (rxn05396_c), EC 2.3.1.0
   Malonyl-acyl-carrierprotein- + 9-methyl-decanoyl-ACP -> CO2 + ACP + 11-methyl-3-oxo-dodecanoyl-ACP  (cytosol)

228. 11-methyl-3-oxo-dodecanoyl-ACP:NADP+ oxidoreductase (rxn05397_c), EC 1.1.1.0
   NADPH + H+ + 11-methyl-3-oxo-dodecanoyl-ACP -> NADP + 11-methyl-3-hydroxy-dodecanoyl-ACP  (cytosol)

229. 11-methyl-3-hydroxy-dodecanoyl-ACP hydro-lyase (rxn05398_c), EC 4.2.1.0
   11-methyl-3-hydroxy-dodecanoyl-ACP -> H2O + 11-methyl-trans-dodec-2-enoyl-ACP  (cytosol)

230. 11-methyl-trans-dodec-2-enoyl-ACP:NADP+ oxidoreductase (A-specific) (rxn05399_c), EC 1.3.1.0
   NADPH + H+ + 11-methyl-trans-dodec-2-enoyl-ACP -> NADP + 11-methyl-dodecanoyl-ACP  (cytosol)

231. 13-methyl-3-oxo-tetra-decanoyl-ACP:NADP+ oxidoreductase (rxn05401_c), EC 1.1.1.0
   NADPH + H+ + 13-methyl-3-oxo-tetra-decanoyl-ACP -> NADP + 13-methyl-3-hydroxy-tetra-decanoyl-ACP  (cytosol)

232. 13-methyl-3-hydroxy-tetra-decanoyl-ACP hydro-lyase (rxn05402_c), EC 4.2.1.0
   13-methyl-3-hydroxy-tetra-decanoyl-ACP -> H2O + 13-methyl-trans-tetra-dec-2-enoyl-ACP  (cytosol)

233. 13-methyl-trans-tetra-dec-2-enoyl-ACP:NADP+ oxidoreductase (A-specific) (rxn05403_c), EC 1.3.1.0
   NADPH + H+ + 13-methyl-trans-tetra-dec-2-enoyl-ACP -> NADP + 13-methyl-tetra-decanoyl-ACP  (cytosol)

234. 13-methyl-tetra-decanoyl-ACP:malonyl-[acyl-carrier-protein] C-acyltransferase (decarboxylating) (rxn05404_c), EC 2.3.1.0
   Malonyl-acyl-carrierprotein- + 13-methyl-tetra-decanoyl-ACP -> CO2 + ACP + 15-methyl-3-oxo-hexa-decanoyl-ACP  (cytosol)

235. 15-methyl-3-oxo-hexa-decanoyl-ACP:NADP+ oxidoreductase (rxn05405_c), EC 1.1.1.0
   NADPH + H+ + 15-methyl-3-oxo-hexa-decanoyl-ACP -> NADP + 15-methyl-3-hydroxy-hexa-decanoyl-ACP  (cytosol)

236. 15-methyl-3-hydroxy-hexa-decanoyl-ACP hydro-lyase (rxn05406_c), EC 4.2.1.0
   15-methyl-3-hydroxy-hexa-decanoyl-ACP -> H2O + 15-methyl-trans-hexa-dec-2-enoyl-ACP  (cytosol)

237. 15-methyl-trans-hexa-dec-2-enoyl-ACP:NADP+ oxidoreductase (A-specific) (rxn05407_c), EC 1.3.1.0
   NADPH + H+ + 15-methyl-trans-hexa-dec-2-enoyl-ACP -> NADP + 15-methyl-hexa-decanoyl-ACP  (cytosol)

238. 15-methyl-hexa-decanoyl-ACP:[acyl-carrier-protein] transferase (rxn05454_c), EC 2.3.1.0
   CoA + 2 H+ + 15-methyl-hexa-decanoyl-ACP -> fa11coa + ACP  (cytosol)

239. 10-methyl-dodecanoyl-ACP:malonyl-[acyl-carrier-protein] C-acyltransferase (decarboxylating) (rxn05375_c), EC 2.3.1.0
   Malonyl-acyl-carrierprotein- + 10-methyl-dodecanoyl-ACP -> CO2 + ACP + 12-methyl-3-oxo-tetra-decanoyl-ACP  (cytosol)

240. 12-methyl-3-oxo-tetra-decanoyl-ACP:NADP+ oxidoreductase (rxn05376_c), EC 1.1.1.0
   NADPH + H+ + 12-methyl-3-oxo-tetra-decanoyl-ACP -> NADP + 12-methyl-3-hydroxy-tetra-decanoyl-ACP  (cytosol)

241. 12-methyl-3-hydroxy-tetra-decanoyl-ACP hydro-lyase (rxn05377_c), EC 4.2.1.0
   12-methyl-3-hydroxy-tetra-decanoyl-ACP -> H2O + 12-methyl-trans-tetra-dec-2-enoyl-ACP  (cytosol)

242. 12-methyl-trans-tetra-dec-2-enoyl-ACP:NADP+ oxidoreductase (A-specific) (rxn05378_c), EC 1.3.1.0
   NADPH + H+ + 12-methyl-trans-tetra-dec-2-enoyl-ACP -> NADP + 12-methyl-tetra-decanoyl-ACP  (cytosol)

243. 12-methyl-tetra-decanoyl-ACP:malonyl-[acyl-carrier-protein] C-acyltransferase (decarboxylating) (rxn05379_c), EC 2.3.1.0
   Malonyl-acyl-carrierprotein- + 12-methyl-tetra-decanoyl-ACP -> CO2 + ACP + 14-methyl-3-oxo-hexa-decanoyl-ACP  (cytosol)

244. 14-methyl-3-oxo-hexa-decanoyl-ACP:NADP+ oxidoreductase (rxn05380_c), EC 1.1.1.0
   NADPH + H+ + 14-methyl-3-oxo-hexa-decanoyl-ACP -> NADP + 14-methyl-3-hydroxy-hexa-decanoyl-ACP  (cytosol)

245. 14-methyl-3-hydroxy-hexa-decanoyl-ACP hydro-lyase (rxn05381_c), EC 4.2.1.0
   14-methyl-3-hydroxy-hexa-decanoyl-ACP -> H2O + 14-methyl-trans-hexa-dec-2-enoyl-ACP  (cytosol)

246. 14-methyl-trans-hexa-dec-2-enoyl-ACP:NADP+ oxidoreductase (A-specific) (rxn05382_c), EC 1.3.1.0
   NADPH + H+ + 14-methyl-trans-hexa-dec-2-enoyl-ACP -> NADP + 14-methyl-hexa-decanoyl-ACP  (cytosol)

247. 14-methyl-hexa-decanoyl-ACP:[acyl-carrier-protein] transferase (rxn05452_c), EC 2.3.1.0
   CoA + 2 H+ + 14-methyl-hexa-decanoyl-ACP -> fa12coa + ACP  (cytosol)

248. 8-methyl-decanoyl-ACP:malonyl-[acyl-carrier-protein] C-acyltransferase (decarboxylating) (rxn05371_c), EC 2.3.1.0
   Malonyl-acyl-carrierprotein- + 8-methyl-decanoyl-ACP -> CO2 + ACP + 10-methyl-3-oxo-dodecanoyl-ACP  (cytosol)

249. 10-methyl-3-oxo-dodecanoyl-ACP:NADP+ oxidoreductase (rxn05372_c), EC 1.1.1.0
   NADPH + H+ + 10-methyl-3-oxo-dodecanoyl-ACP -> NADP + 10-methyl-3-hydroxy-dodecanoyl-ACP  (cytosol)

250. 10-methyl-3-hydroxy-dodecanoyl-ACP hydro-lyase (rxn05373_c), EC 4.2.1.0
   10-methyl-3-hydroxy-dodecanoyl-ACP -> H2O + 10-methyl-trans-dodec-2-enoyl-ACP  (cytosol)

251. 10-methyl-trans-dodec-2-enoyl-ACP:NADP+ oxidoreductase (A-specific) (rxn05374_c), EC 1.3.1.0
   NADPH + H+ + 10-methyl-trans-dodec-2-enoyl-ACP -> NADP + 10-methyl-dodecanoyl-ACP  (cytosol)

252. 4-methyl-hexanoyl-ACP:malonyl-[acyl-carrier-protein] C-acyltransferase (decarboxylating) (rxn05363_c), EC 2.3.1.0
   Malonyl-acyl-carrierprotein- + 4-methyl-hexanoyl-ACP -> CO2 + ACP + 6-methyl-3-oxo-octanoyl-ACP  (cytosol)

253. 6-methyl-3-oxo-octanoyl-ACP:NADP+ oxidoreductase (rxn05364_c), EC 1.1.1.0
   NADPH + H+ + 6-methyl-3-oxo-octanoyl-ACP -> NADP + 6-methyl-3-hydroxy-octanoyl-ACP  (cytosol)

254. 6-methyl-3-hydroxy-octanoyl-ACP hydro-lyase (rxn05365_c), EC 4.2.1.0
   6-methyl-3-hydroxy-octanoyl-ACP -> H2O + 6-methyl-trans-oct-2-enoyl-ACP  (cytosol)

255. 6-methyl-trans-oct-2-enoyl-ACP:NADP+ oxidoreductase (A-specific) (rxn05366_c), EC 1.3.1.0
   NADPH + H+ + 6-methyl-trans-oct-2-enoyl-ACP -> NADP + 6-methyl-octanoyl-ACP  (cytosol)

256. 6-methyl-octanoyl-ACP:malonyl-[acyl-carrier-protein] C-acyltransferase (decarboxylating) (rxn05367_c), EC 2.3.1.0
   Malonyl-acyl-carrierprotein- + 6-methyl-octanoyl-ACP -> CO2 + ACP + 8-methyl-3-oxo-decanoyl-ACP  (cytosol)

257. 8-methyl-3-oxo-decanoyl-ACP:NADP+ oxidoreductase (rxn05368_c), EC 1.1.1.0
   NADPH + H+ + 8-methyl-3-oxo-decanoyl-ACP -> NADP + 8-methyl-3-hydroxy-decanoyl-ACP  (cytosol)

258. 8-methyl-3-hydroxy-decanoyl-ACP hydro-lyase (rxn05369_c), EC 4.2.1.0
   8-methyl-3-hydroxy-decanoyl-ACP -> H2O + 8-methyl-trans-dec-2-enoyl-ACP  (cytosol)

259. 8-methyl-trans-dec-2-enoyl-ACP:NADP+ oxidoreductase (A-specific) (rxn05370_c), EC 1.3.1.0
   NADPH + H+ + 8-methyl-trans-dec-2-enoyl-ACP -> NADP + 8-methyl-decanoyl-ACP  (cytosol)

260. 4-methyl-3-oxo-hexanoyl-ACP:NADP+ oxidoreductase (rxn05360_c), EC 1.1.1.0
   NADPH + H+ + 4-methyl-3-oxo-hexanoyl-ACP -> NADP + 4-methyl-3-hydroxy-hexanoyl-ACP  (cytosol)

261. 4-methyl-3-hydroxy-hexanoyl-ACP hydro-lyase (rxn05361_c), EC 4.2.1.0
   4-methyl-3-hydroxy-hexanoyl-ACP -> H2O + 4-methyl-trans-hex-2-enoyl-ACP  (cytosol)

262. 4-methyl-trans-hex-2-enoyl-ACP:NADP+ oxidoreductase (A-specific) (rxn05362_c), EC 1.3.1.0
   NADPH + H+ + 4-methyl-trans-hex-2-enoyl-ACP -> NADP + 4-methyl-hexanoyl-ACP  (cytosol)

263. Adenosine 3',5'-bisphosphate 3'-phosphohydrolase (rxn00137_c), EC 3.1.3.7
   H2O + Adenosine 3-5-bisphosphate -> Phosphate + AMP  (cytosol)

264. 2-octaprenylphenol hydroxylase (rxn12225_c)
   O2 + 2 2-Octaprenylphenol -> 2 2-Octaprenyl-6-hydroxyphenol  (cytosol)

265. anteisoheptadecanoyl-UDP-glucosyltransferase (monoglucosyl) (rxn10284_c)
   UDP-glucose + 1,2-Dianteisoheptadecanoyl-sn-glycerol -> UDP + Monoglucosyl-1,2 dianteisoheptadecanoylglycerol  (cytosol)

266. anteisoheptadecanoyl-UDP-glucosyltransferase (diglucosyl) (rxn10275_c)
   UDP-glucose + Monoglucosyl-1,2 dianteisoheptadecanoylglycerol -> UDP + Diglucosyl-1,2 dianteisoheptadecanoylglycerol  (cytosol)

267. anteisoheptadecanoyl-lipoteichoic acid synthesis (n=24), linked, unsubstituted (rxn10293_c), EC 2.7.8.12
   24 CDPglycerol + Diglucosyl-1,2 dianteisoheptadecanoylglycerol <-> 24 CMP + 24 H+ + Anteisoheptadecanoyllipoteichoic acid (n=24), linked, unsubstituted  (cytosol)
   Genes: 1423819_._3_._peg_._2425

268. anteisoheptadecanoyl-lipoteichoic acid synthesis (n=24), linked, glucose substituted (rxn10302_c), EC 2.4.1.52
   24 UDP-glucose + Anteisoheptadecanoyllipoteichoic acid (n=24), linked, unsubstituted <-> 24 UDP + Anteisoheptadecanoyllipoteichoic acid (n=24), linked, glucose substituted  (cytosol)
   Genes: 1423819_._3_._peg_._1006 or 1423819_._3_._peg_._1007

269. anteisoheptadecanoyl-lipoteichoic acid synthesis (n=24), unlinked, D-alanine substituted (rxn10320_c)
   24 ATP + 24 D-Alanine + Anteisoheptadecanoyllipoteichoic acid (n=24), linked, unsubstituted -> 24 PPi + 24 AMP + 48 H+ + Anteisoheptadecanoyllipoteichoic acid (n=24), linked, D-alanine substituted  (cytosol)
   Genes: 1423819_._3_._peg_._2392

270. anteisoheptadecanoyl-lipoteichoic acid synthesis (n=24), linked, N-acetylglucosamine substituted (rxn10311_c), EC 2.7.8.-
   24 UDP-N-acetylglucosamine + Anteisoheptadecanoyllipoteichoic acid (n=24), linked, unsubstituted -> 24 UDP + Anteisoheptadecanoyllipoteichoic acid (n=24), linked, N-acetyl-D-glucosamine  (cytosol)

271. Hydrogen sulfide oxidation (rxn08688_c)
   2 O2 + H2S -> Sulfate + H+  (cytosol)

272. S-Adenosyl-L-methionine:unsaturated-phospholipid methyltransferase (methenylating) (rxn06372_c), EC 2.1.1.16
   S-Adenosyl-L-methionine + Phospholipid olefinic fatty acid <-> S-Adenosyl-homocysteine + H+ + Phospholipid methylene fatty acid  (cytosol)
   Genes: 1423819_._3_._peg_._1368

273. S-adenosylmethione:2-demthylmenaquinone methyltransferase (menaquinone 7) (rxn13661_c)
   S-Adenosyl-homocysteine + H+ + Menaquinone 7 -> S-Adenosyl-L-methionine + 2dmmq7  (cytosol)

274. 1,4-dihydroxy-2-naphthoate octaprenyltransferase (rxn05267_c)
   NADH + CO2 + PPi + H+ + 2dmmq7 -> NAD + 1-4-Dihydroxy-2-naphthoate + all-trans-Heptaprenyl diphosphate  (cytosol)